Benzoate degradation in Escherichia coli O104 H4 str Ec11 5604
Subsystem of AGORA2 Escherichia coli O104 H4 str Ec11 5604, a genome-scale metabolic model of Escherichia coli O104 H4 str Ec11 5604, version 2.01. It holds 3 reactions and 2 genes.

1. 3-oxoadipyl-CoA thiolase, EC 2.3.1.174
   CoA + 3-Oxoadipyl-CoA → Acetyl-CoA + Succinyl-CoA  (cytosol)

2. 1,2-dihydrodihydroxybenzoate dehydrogenase, EC 1.3.1.25
   cis-1,2-dihydroxycyclohexa-3,5-diene-1-carboxylate + NAD+ → Catechol + CO2 + H+ + NADH  (cytosol)
   Genes: WP_000347664.1
   MetaNetX MNXR989

3. benzoylformate carboxy-lyase
   Benzoylformate + H+ ⇌ Benzaldehyde + CO2  (cytosol)
   Genes: BAE70_RS03240